One subsystem of KBase model GCF_000011465.1, a genome-scale metabolic model of Prochlorococcus marinus subsp. pastoris str. CCMP1986: 16 reactions and 13 genes.
The model file names no subsystems; reactions are grouped by the subsystem or pathway that their identifiers have in BiGG, VMH, KEGG or MetaCyc, so a group may be only a fragment of its pathway.

1. N2-Acetyl-L-ornithine:2-oxoglutarate aminotransferase, EC 2.6.1.11
   2-Oxoglutarate + N-Acetylornithine ⇌ L-Glutamate + 2-Acetamido-5-oxopentanoate  (cytosol)
   Genes: TX50_RS06980 and TX50_RS02855

2. ATP:L-glutamate 5-phosphotransferase, EC 2.7.2.11
   ATP + L-Glutamate ⇌ ADP + L-Glutamyl 5-phosphate  (cytosol)
   Genes: TX50_RS04205

3. L-glutamate-5-semialdehyde:NADP+ 5-oxidoreductase (phosphorylating), EC 1.2.1.41
   NADPH + H+ + L-Glutamyl 5-phosphate → NADP + Phosphate + L-Glutamate5-semialdehyde  (cytosol)
   Genes: TX50_RS03145

4. L-glutamate 5-semialdehyde dehydratase (spontaneous)
   L-Glutamate5-semialdehyde → H2O + H+ + 1-Pyrroline-5-carboxylate  (cytosol)

5. L-Proline:NADP+ 5-oxidoreductase, EC 1.5.1.2
   NADP + L-Proline ⇌ NADPH + 2 H+ + 1-Pyrroline-5-carboxylate  (cytosol)
   Genes: TX50_RS02130

6. L-Proline:NAD+ 5-oxidoreductase, EC 1.5.1.2
   NAD + L-Proline ⇌ NADH + 2 H+ + 1-Pyrroline-5-carboxylate  (cytosol)
   Genes: TX50_RS02130

7. Acetyl-CoA:L-glutamate N-acetyltransferase, EC 2.3.1.1
   Acetyl-CoA + L-Glutamate → CoA + H+ + N-Acetyl-L-glutamate  (cytosol)
   Genes: TX50_RS00265

8. N2-Acetyl-L-ornithine:L-glutamate N-acetyltransferase, EC 2.3.1.35
   L-Glutamate + N-Acetylornithine ⇌ Ornithine + N-Acetyl-L-glutamate  (cytosol)
   Genes: TX50_RS00265

9. Carbamoyl-phosphate:L-ornithine carbamoyltransferase, EC 2.1.3.3
   Ornithine + Carbamoylphosphate → Phosphate + H+ + Citrulline  (cytosol)
   Genes: TX50_RS06790

10. ATP:N-acetyl-L-glutamate 5-phosphotransferase, EC 2.7.2.8
   ATP + N-Acetyl-L-glutamate ⇌ ADP + n-acetylglutamyl-phosphate  (cytosol)
   Genes: TX50_RS02685

11. N-acetyl-L-glutamate-5-semialdehyde:NADP+ 5-oxidoreductase (phosphrylating), EC 1.2.1.38
   NADPH + H+ + n-acetylglutamyl-phosphate → NADP + Phosphate + 2-Acetamido-5-oxopentanoate  (cytosol)
   Genes: TX50_RS04765

12. 4-Guanidinobutanamide amidohydrolase, EC 3.5.1.4
   H2O + 4-Guanidinobutanamide → NH3 + 4-Guanidinobutanoate  (cytosol)
   Genes: TX50_RS03270

13. L-arginine carboxy-lyase (agmatine-forming), EC 4.1.1.19
   L-Arginine + H+ → CO2 + Agmatine  (cytosol)
   Genes: TX50_RS00240

14. Agmatine amidinohydrolase, EC 3.5.3.11
   H2O + Agmatine → Urea + Putrescine  (cytosol)
   Genes: TX50_RS09005

15. 4-Aminobutyraldehyde:NAD+ oxidoreductase, EC 1.2.1.3
   H2O + NADP + 4-Aminobutanal → NADPH + 2 H+ + GABA  (cytosol)
   Genes: TX50_RS01745

16. 4-aminobutanal:NAD+ 1-oxidoreductase, EC 1.2.1.-, 1.2.1.19, 1.2.1.3
   H2O + NAD + 4-Aminobutanal → NADH + 2 H+ + GABA  (cytosol)
   Genes: TX50_RS01745

Genes: TX50_RS04205, TX50_RS00265, TX50_RS06980, TX50_RS02855, TX50_RS03270, TX50_RS00240, TX50_RS02685, TX50_RS02130, TX50_RS09005, TX50_RS01745, TX50_RS03145, TX50_RS04765, TX50_RS06790

Subsystem: Arginine and proline metabolism